One subsystem of Lactobacillus plantarum strain P86 (Tjmoutinho/Lactobacillus), a genome-scale metabolic model of Lactiplantibacillus plantarum: 6 reactions and 6 genes.
The model file names no subsystems; reactions are grouped by the subsystem or pathway that their identifiers have in BiGG, VMH, KEGG or MetaCyc, so a group may be only a fragment of its pathway.

reaction | equation | compartment | EC | gene rule | PMID
chenodeoxycholoyltaurine amidohydrolase | H2O + Taurochenodeoxycholate ⇌ Taurine + Chenodiol | cytosol | 3.5.1.24, 3.5.1.74 | 1590_._333_._peg_._824 | -
Taurocholate amidohydrolase | H2O + Taurocholate ⇌ Taurine + Cholate | cytosol | 3.5.1.24 | 1590_._333_._peg_._824 | -
Glycocholate amidohydrolase | H2O + Glycocholate ⇌ Glycine + Cholate | cytosol | 3.5.1.24 | 1590_._333_._peg_._824 | -
Glycochenodeoxycholate amidohydrolase | H2O + Glycochenodeoxycholate ⇌ Glycine + Chenodiol | cytosol | 3.5.1.24 | 1590_._333_._peg_._824 | -
3alpha,7alpha,12alpha-trihydroxy-5beta-cholanoyl-CoA:propanoyl-CoA C-acyltransferase | Propionyl-CoA + Choloyl-CoA ⇌ CoA + 3alpha,7alpha,12alpha-Trihydroxy-5beta-24-oxocholestanoyl-CoA | cytosol | 2.3.1.176 | 1590_._333_._peg_._2210 or 1590_._333_._peg_._2604 or 1590_._333_._peg_._2720 or 1590_._333_._peg_._485 or 1590_._333_._peg_._866 | -
Propanoyl-CoA:acetyl-CoA C-acyltransferase | Propionyl-CoA + Chenodeoxycholoyl-CoA ⇌ CoA + 3alpha,7alpha-Dihydroxy-5beta-24-oxocholestanoyl-CoA | cytosol | 2.3.1.176 | 1590_._333_._peg_._2210 or 1590_._333_._peg_._2604 or 1590_._333_._peg_._2720 or 1590_._333_._peg_._485 or 1590_._333_._peg_._866 | -

Genes: 1590_._333_._peg_._824, 1590_._333_._peg_._2210, 1590_._333_._peg_._2604, 1590_._333_._peg_._2720, 1590_._333_._peg_._485, 1590_._333_._peg_._866

Subsystem: Primary bile acid biosynthesis